# Biosynthesis of secondary metabolites - Lacinutrix sp. 5H-3-7-4 (part 1 of 2)
KEGG pathway lan01110
Organism: Lacinutrix sp. 5H-3-7-4 (Prokaryotes > Bacteria > Bacteroidota > Lacinutrix)
The steps and any description are KEGG's general ones. This genome's genes are matched to them by orthology.
Only part of this genome's gene assignments is listed here.
Class: Pathway map

## Valine/isoleucine biosynthesis, pyruvate => valine / 2-oxobutanoate => isoleucine (module M00019, complete in this genome)
(1) Pyruvate <=> (S)-2-Acetolactate. (S)-2-Acetolactate + CO2 <=> 2 Pyruvate (R00226, EC 2.2.1.6). Catalysed by acetolactate synthase I/II/III large subunit: Lacal_0617; acetolactate synthase I/III small subunit: Lacal_0616.
(2) (S)-2-Acetolactate <=> 3-Hydroxy-3-methyl-2-oxobutanoic acid (R05071, EC 1.1.1.86). Catalysed by ketol-acid reductoisomerase: Lacal_0615.
(3) 3-Hydroxy-3-methyl-2-oxobutanoic acid <=> (R)-2,3-Dihydroxy-3-methylbutanoate. (R)-2,3-Dihydroxy-3-methylbutanoate + NADP+ <=> 3-Hydroxy-3-methyl-2-oxobutanoic acid + NADPH + H+ (R04440, EC 1.1.1.86). Catalysed by ketol-acid reductoisomerase: Lacal_0615.
* Alternative to steps 2-3: (S)-2-Acetolactate => (R)-2,3-Dihydroxy-3-methylbutanoate. (R)-2,3-Dihydroxy-3-methylbutanoate + NADP+ <=> (S)-2-Acetolactate + NADPH + H+ (R04439, EC 1.1.1.86). Catalysed by ketol-acid reductoisomerase: Lacal_0615.
(4) (R)-2,3-Dihydroxy-3-methylbutanoate <=> 3-Methyl-2-oxobutanoic acid. (R)-2,3-Dihydroxy-3-methylbutanoate <=> 3-Methyl-2-oxobutanoic acid + H2O (R04441, EC 4.2.1.9). Catalysed by dihydroxy-acid dehydratase: Lacal_0618.
(5) 3-Methyl-2-oxobutanoic acid <=> L-Valine. L-Valine + 2-Oxoglutarate <=> 3-Methyl-2-oxobutanoic acid + L-Glutamate (R01214, EC 2.6.1.42). Catalysed by branched-chain amino acid aminotransferase: Lacal_0261, Lacal_1629, Lacal_2147.
(6) New starting compound: 2-Oxobutanoate <=> (S)-2-Aceto-2-hydroxybutanoate. Pyruvate + 2-Oxobutanoate <=> (S)-2-Aceto-2-hydroxybutanoate + CO2 (R08648, EC 2.2.1.6). Catalysed by acetolactate synthase I/II/III large subunit: Lacal_0617; acetolactate synthase I/III small subunit: Lacal_0616.
(7) (S)-2-Aceto-2-hydroxybutanoate <=> (R)-3-Hydroxy-3-methyl-2-oxopentanoate (R05069, EC 1.1.1.86). Catalysed by ketol-acid reductoisomerase: Lacal_0615.
(8) (R)-3-Hydroxy-3-methyl-2-oxopentanoate <=> (R)-2,3-Dihydroxy-3-methylpentanoate. (R)-2,3-Dihydroxy-3-methylpentanoate + NADP+ <=> (R)-3-Hydroxy-3-methyl-2-oxopentanoate + NADPH + H+ (R05068, EC 1.1.1.86). Catalysed by ketol-acid reductoisomerase: Lacal_0615.
(9) (R)-2,3-Dihydroxy-3-methylpentanoate <=> (S)-3-Methyl-2-oxopentanoic acid. (R)-2,3-Dihydroxy-3-methylpentanoate <=> (S)-3-Methyl-2-oxopentanoic acid + H2O (R05070, EC 4.2.1.9). Catalysed by dihydroxy-acid dehydratase: Lacal_0618.
(10) (S)-3-Methyl-2-oxopentanoic acid <=> L-Isoleucine. L-Isoleucine + 2-Oxoglutarate <=> (S)-3-Methyl-2-oxopentanoic acid + L-Glutamate (R02199, EC 2.6.1.42). Catalysed by branched-chain amino acid aminotransferase: Lacal_0261, Lacal_1629, Lacal_2147.

## Histidine biosynthesis, PRPP => histidine (module M00026, complete in this genome)
(1) 5-Phospho-alpha-D-ribose 1-diphosphate <=> 1-(5-Phospho-D-ribosyl)-ATP. 1-(5-Phospho-D-ribosyl)-ATP + Diphosphate <=> ATP + 5-Phospho-alpha-D-ribose 1-diphosphate (R01071, EC 2.4.2.17). Catalysed by ATP phosphoribosyltransferase: Lacal_2429.
(2) 1-(5-Phospho-D-ribosyl)-ATP <=> Phosphoribosyl-AMP. 1-(5-Phospho-D-ribosyl)-ATP + H2O <=> Phosphoribosyl-AMP + Diphosphate (R04035, EC 3.6.1.31). Catalysed by phosphoribosyl-AMP cyclohydrolase / phosphoribosyl-ATP pyrophosphohydrolase: Lacal_2438.
(3) Phosphoribosyl-AMP <=> 5-(5-Phospho-D-ribosylaminoformimino)-1-(5-phosphoribosyl)-imidazole-4-carboxamide. Phosphoribosyl-AMP + H2O <=> 5-(5-Phospho-D-ribosylaminoformimino)-1-(5-phosphoribosyl)-imidazole-4-carboxamide (R04037, EC 3.5.4.19). Catalysed by phosphoribosyl-AMP cyclohydrolase / phosphoribosyl-ATP pyrophosphohydrolase: Lacal_2438.
(4) 5-(5-Phospho-D-ribosylaminoformimino)-1-(5-phosphoribosyl)-imidazole-4-carboxamide <=> N-(5'-Phospho-D-1'-ribulosylformimino)-5-amino-1-(5''-phospho-D-ribosyl)-4-imidazolecarboxamide (R04640, EC 5.3.1.16). Catalysed by phosphoribosylformimino-5-aminoimidazole carboxamide ribotide isomerase: Lacal_2436.
(5) N-(5'-Phospho-D-1'-ribulosylformimino)-5-amino-1-(5''-phospho-D-ribosyl)-4-imidazolecarboxamide <=> D-erythro-1-(Imidazol-4-yl)glycerol 3-phosphate. N-(5'-Phospho-D-1'-ribulosylformimino)-5-amino-1-(5''-phospho-D-ribosyl)-4-imidazolecarboxamide + L-Glutamine <=> D-erythro-1-(Imidazol-4-yl)glycerol 3-phosphate + 1-(5'-Phosphoribosyl)-5-amino-4-imidazolecarboxamide + L-Glutamate (R04558, EC 4.3.2.10). Catalysed by imidazole glycerol-phosphate synthase subunit HisF: Lacal_2437; imidazole glycerol-phosphate synthase subunit HisH: Lacal_2434.
(6) D-erythro-1-(Imidazol-4-yl)glycerol 3-phosphate <=> 3-(Imidazol-4-yl)-2-oxopropyl phosphate. D-erythro-1-(Imidazol-4-yl)glycerol 3-phosphate <=> 3-(Imidazol-4-yl)-2-oxopropyl phosphate + H2O (R03457, EC 4.2.1.19). Catalysed by imidazoleglycerol-phosphate dehydratase / histidinol-phosphatase: Lacal_2433.
(7) 3-(Imidazol-4-yl)-2-oxopropyl phosphate <=> L-Histidinol phosphate. L-Histidinol phosphate + 2-Oxoglutarate <=> 3-(Imidazol-4-yl)-2-oxopropyl phosphate + L-Glutamate (R03243, EC 2.6.1.9). Catalysed by histidinol-phosphate aminotransferase: Lacal_2431.
(8) L-Histidinol phosphate <=> L-Histidinol. L-Histidinol phosphate + H2O <=> L-Histidinol + Orthophosphate (R03013, EC 3.1.3.15). Catalysed by imidazoleglycerol-phosphate dehydratase / histidinol-phosphatase: Lacal_2433.
(9) L-Histidinol <=> L-Histidinal. L-Histidinol + NAD+ <=> L-Histidinal + NADH + H+ (R03012, EC 1.1.1.23). Catalysed by histidinol dehydrogenase: Lacal_2430.
(10) L-Histidinal <=> L-Histidine. L-Histidinal + H2O + NAD+ <=> L-Histidine + NADH + H+ (R01163, EC 1.1.1.23). Catalysed by histidinol dehydrogenase: Lacal_2430.

## Heme biosynthesis, plants and bacteria, glutamate => heme (module M00121, complete in this genome)
(1) L-Glutamate <=> L-Glutamyl-tRNA(Glu). tRNA(Glu) + L-Glutamate + ATP <=> L-Glutamyl-tRNA(Glu) + Diphosphate + AMP (R05578, EC 6.1.1.17). Catalysed by glutamyl-tRNA synthetase: Lacal_0986.
(2) L-Glutamyl-tRNA(Glu) <=> (S)-4-Amino-5-oxopentanoate. L-Glutamyl-tRNA(Glu) + NADPH + H+ <=> (S)-4-Amino-5-oxopentanoate + tRNA(Glu) + NADP+ (R04109, EC 1.2.1.70). Catalysed by glutamyl-tRNA reductase: Lacal_1116.
(3) (S)-4-Amino-5-oxopentanoate <=> 5-Aminolevulinate. 5-Aminolevulinate <=> (S)-4-Amino-5-oxopentanoate (R02272, EC 5.4.3.8). Catalysed by glutamate-1-semialdehyde 2,1-aminomutase: Lacal_1647.
(4) 5-Aminolevulinate <=> Porphobilinogen. 2 5-Aminolevulinate <=> Porphobilinogen + 2 H2O (R00036, EC 4.2.1.24). Catalysed by porphobilinogen synthase: Lacal_1109.
(5) Porphobilinogen <=> Hydroxymethylbilane. 4 Porphobilinogen + H2O <=> Hydroxymethylbilane + 4 Ammonia (R00084, EC 2.5.1.61). Catalysed by hydroxymethylbilane synthase: Lacal_1115.
(6) Hydroxymethylbilane <=> Uroporphyrinogen III. Hydroxymethylbilane <=> Uroporphyrinogen III + H2O (R03165, EC 4.2.1.75). Catalysed by uroporphyrinogen-III synthase: Lacal_1278.
(7) Uroporphyrinogen III <=> Coproporphyrinogen III. Uroporphyrinogen III <=> Coproporphyrinogen III + 4 CO2 (R03197, EC 4.1.1.37). Catalysed by uroporphyrinogen decarboxylase: Lacal_1114.
(8) Coproporphyrinogen III <=> Protoporphyrinogen IX. Coproporphyrinogen III + Oxygen <=> Protoporphyrinogen IX + 2 CO2 + 2 H2O (R03220, EC 1.3.3.3). Catalysed by coproporphyrinogen III oxidase: Lacal_1111.
(9) Protoporphyrinogen IX => Protoporphyrin. Reaction R03222 or R09489 or R12605.
(10) Protoporphyrin <=> Heme. Protoporphyrin + Fe2+ <=> Heme + 2 H+ (R00310, EC 4.98.1.1). Catalysed by protoporphyrin/coproporphyrin ferrochelatase: Lacal_1120.

## Lysine biosynthesis, DAP aminotransferase pathway, aspartate => lysine (module M00527, complete in this genome)
(1) L-Aspartate <=> 4-Phospho-L-aspartate. ATP + L-Aspartate <=> ADP + 4-Phospho-L-aspartate (R00480, EC 2.7.2.4). Catalysed by aspartate kinase: Lacal_0780, Lacal_1195; bifunctional aspartokinase / homoserine dehydrogenase 1: Lacal_2613.
(2) 4-Phospho-L-aspartate <=> L-Aspartate 4-semialdehyde. L-Aspartate 4-semialdehyde + Orthophosphate + NADP+ <=> 4-Phospho-L-aspartate + NADPH + H+ (R02291, EC 1.2.1.11). Catalysed by aspartate-semialdehyde dehydrogenase: Lacal_0922.
(3) L-Aspartate 4-semialdehyde <=> (2S,4S)-4-Hydroxy-2,3,4,5-tetrahydrodipicolinate. L-Aspartate 4-semialdehyde + Pyruvate <=> (2S,4S)-4-Hydroxy-2,3,4,5-tetrahydrodipicolinate + H2O (R10147, EC 4.3.3.7). Catalysed by 4-hydroxy-tetrahydrodipicolinate synthase: Lacal_2966.
(4) (2S,4S)-4-Hydroxy-2,3,4,5-tetrahydrodipicolinate <=> 2,3,4,5-Tetrahydrodipicolinate. 2,3,4,5-Tetrahydrodipicolinate + NAD+ + H2O <=> (2S,4S)-4-Hydroxy-2,3,4,5-tetrahydrodipicolinate + NADH + H+ (R04198, EC 1.17.1.8). Catalysed by 4-hydroxy-tetrahydrodipicolinate reductase: Lacal_1876. Alternatively: 2,3,4,5-Tetrahydrodipicolinate + NADP+ + H2O <=> (2S,4S)-4-Hydroxy-2,3,4,5-tetrahydrodipicolinate + NADPH + H+ (R04199, EC 1.17.1.8). Catalysed by 4-hydroxy-tetrahydrodipicolinate reductase: Lacal_1876.
(5) 2,3,4,5-Tetrahydrodipicolinate <=> LL-2,6-Diaminoheptanedioate. LL-2,6-Diaminoheptanedioate + 2-Oxoglutarate <=> 2,3,4,5-Tetrahydrodipicolinate + L-Glutamate + H2O (R07613, EC 2.6.1.83). Catalysed by LL-diaminopimelate aminotransferase: Lacal_0457.
(6) LL-2,6-Diaminoheptanedioate <=> meso-2,6-Diaminoheptanedioate (R02735, EC 5.1.1.7). Catalysed by diaminopimelate epimerase: Lacal_0009.
(7) meso-2,6-Diaminoheptanedioate <=> L-Lysine. meso-2,6-Diaminoheptanedioate <=> L-Lysine + CO2 (R00451, EC 4.1.1.20). Catalysed by diaminopimelate decarboxylase: Lacal_0244.

## Tryptophan biosynthesis, chorismate => tryptophan (module M00023, complete in this genome)
(1) Chorismate <=> Anthranilate. Chorismate + Ammonia <=> Anthranilate + Pyruvate + H2O (R00985, EC 4.1.3.27). Catalysed by anthranilate synthase component I: Lacal_1739; anthranilate synthase component II: Lacal_1738. Alternatively: Chorismate + L-Glutamine <=> Anthranilate + Pyruvate + L-Glutamate (R00986, EC 4.1.3.27). Catalysed by anthranilate synthase component I: Lacal_1739; anthranilate synthase component II: Lacal_1738.
(2) Anthranilate <=> N-(5-Phospho-D-ribosyl)anthranilate. N-(5-Phospho-D-ribosyl)anthranilate + Diphosphate <=> Anthranilate + 5-Phospho-alpha-D-ribose 1-diphosphate (R01073, EC 2.4.2.18). Catalysed by anthranilate phosphoribosyltransferase: Lacal_1737.
(3) N-(5-Phospho-D-ribosyl)anthranilate <=> 1-(2-Carboxyphenylamino)-1-deoxy-D-ribulose 5-phosphate (R03509, EC 5.3.1.24). Catalysed by phosphoribosylanthranilate isomerase: Lacal_1735.
(4) 1-(2-Carboxyphenylamino)-1-deoxy-D-ribulose 5-phosphate <=> Indoleglycerol phosphate. 1-(2-Carboxyphenylamino)-1-deoxy-D-ribulose 5-phosphate <=> Indoleglycerol phosphate + CO2 + H2O (R03508, EC 4.1.1.48). Catalysed by indole-3-glycerol phosphate synthase: Lacal_1736.
(5) Indoleglycerol phosphate <=> L-Tryptophan. L-Serine + Indoleglycerol phosphate <=> L-Tryptophan + D-Glyceraldehyde 3-phosphate + H2O (R02722, EC 4.2.1.20). Catalysed by tryptophan synthase alpha chain: Lacal_1733; tryptophan synthase beta chain: Lacal_1734.

## Glyoxylate cycle (module M00012, complete in this genome)
(1) Acetyl-CoA + Oxaloacetate <=> Citrate. Citrate + CoA <=> Acetyl-CoA + H2O + Oxaloacetate (R00351, EC 2.3.3.1). Catalysed by citrate synthase: Lacal_0381.
(2) Citrate <=> cis-Aconitate. Citrate <=> cis-Aconitate + H2O (R01325, EC 4.2.1.3). Catalysed by aconitate hydratase: Lacal_0063; aconitate hydratase 2 / 2-methylisocitrate dehydratase: Lacal_0064.
(3) cis-Aconitate <=> Isocitrate. Isocitrate <=> cis-Aconitate + H2O (R01900, EC 4.2.1.3). Catalysed by aconitate hydratase: Lacal_0063; aconitate hydratase 2 / 2-methylisocitrate dehydratase: Lacal_0064.
(4) Isocitrate <=> Glyoxylate. Isocitrate <=> Succinate + Glyoxylate (R00479, EC 4.1.3.1). Catalysed by isocitrate/methylisocitrate lyase: Lacal_0195.
(5) Acetyl-CoA + Glyoxylate <=> (S)-Malate. (S)-Malate + CoA <=> Acetyl-CoA + H2O + Glyoxylate (R00472, EC 2.3.3.9). Catalysed by malate synthase: Lacal_0194.
(6) (S)-Malate <=> Oxaloacetate. (S)-Malate + NAD+ <=> Oxaloacetate + NADH + H+ (R00342, EC 1.1.1.37). Catalysed by malate dehydrogenase: Lacal_0359.

## Threonine biosynthesis, aspartate => homoserine => threonine (module M00018, complete in this genome)
(1) L-Aspartate <=> 4-Phospho-L-aspartate. Reaction R00480 (Lacal_0780, Lacal_1195, Lacal_2613), as in step 1 of module M00527.
(2) 4-Phospho-L-aspartate <=> L-Aspartate 4-semialdehyde. Reaction R02291 (Lacal_0922), as in step 2 of module M00527.
(3) L-Aspartate 4-semialdehyde <=> L-Homoserine. L-Homoserine + NAD+ <=> L-Aspartate 4-semialdehyde + NADH + H+ (R01773, EC 1.1.1.3). Catalysed by bifunctional aspartokinase / homoserine dehydrogenase 1: Lacal_2613. Alternatively: L-Homoserine + NADP+ <=> L-Aspartate 4-semialdehyde + NADPH + H+ (R01775, EC 1.1.1.3). Catalysed by bifunctional aspartokinase / homoserine dehydrogenase 1: Lacal_2613.
(4) L-Homoserine <=> O-Phospho-L-homoserine. ATP + L-Homoserine <=> ADP + O-Phospho-L-homoserine (R01771, EC 2.7.1.39). Catalysed by homoserine kinase: Lacal_2614.
(5) O-Phospho-L-homoserine <=> L-Threonine. O-Phospho-L-homoserine + H2O <=> L-Threonine + Orthophosphate (R01466, EC 4.2.3.1). Catalysed by threonine synthase: Lacal_2615.

## Lycopene biosynthesis, geranylgeranyl-PP => lycopene (module M00097, complete in this genome)
(1) Geranylgeranyl diphosphate <=> Prephytoene diphosphate. 2 Geranylgeranyl diphosphate <=> Diphosphate + Prephytoene diphosphate (R02065, EC 2.5.1.32). Catalysed by 15-cis-phytoene synthase: Lacal_0056.
(2) Prephytoene diphosphate <=> 15-cis-Phytoene. Prephytoene diphosphate <=> Diphosphate + 15-cis-Phytoene (R04218, EC 2.5.1.32). Catalysed by 15-cis-phytoene synthase: Lacal_0056.
(3) 15-cis-Phytoene <=> 15,9'-dicis-Phytofluene. Reaction R09653.
(4) 15,9'-dicis-Phytofluene <=> 9,15,9'-tricis-zeta-Carotene. Reaction R09654.
(5) 9,15,9'-tricis-zeta-Carotene <=> 9,9'-dicis-zeta-Carotene. Reaction R09655.
(6) 9,9'-dicis-zeta-Carotene <=> 7,9,9'-tricis-Neurosporene. Reaction R09656.
(7) 7,9,9'-tricis-Neurosporene <=> 7,9,7',9'-tetracis-Lycopene. Reaction R09658.
(8) 7,9,7',9'-tetracis-Lycopene <=> Lycopene. Reaction R07512.
(9) From the product of step 2: 15-cis-Phytoene <=> all-trans-Phytofluene. 15-cis-Phytoene + Acceptor <=> all-trans-Phytofluene + Reduced acceptor (R09692, EC 1.3.99.28, 1.3.99.29, 1.3.99.31). Catalysed by phytoene desaturase: Lacal_0055.
(10) all-trans-Phytofluene <=> all-trans-zeta-Carotene. all-trans-Phytofluene + Acceptor <=> all-trans-zeta-Carotene + Reduced acceptor (R04787, EC 1.3.99.28, 1.3.99.29, 1.3.99.31). Catalysed by phytoene desaturase: Lacal_0055.
(11) all-trans-zeta-Carotene <=> all-trans-Neurosporene. all-trans-zeta-Carotene + Reduced acceptor + Oxygen <=> all-trans-Neurosporene + 2 H2O + Acceptor (R04798, EC 1.3.99.26, 1.3.99.28, 1.3.99.31). Catalysed by phytoene desaturase: Lacal_0055.
(12) all-trans-Neurosporene <=> Lycopene. all-trans-Neurosporene + Reduced acceptor + Oxygen <=> Lycopene + Acceptor + 2 H2O (R04800, EC 1.3.99.26, 1.3.99.31). Catalysed by phytoene desaturase: Lacal_0055.

## Leucine biosynthesis, 2-oxoisovalerate => 2-oxoisocaproate (module M00432, complete in this genome)
(1) 3-Methyl-2-oxobutanoic acid + Acetyl-CoA <=> alpha-Isopropylmalate. alpha-Isopropylmalate + CoA <=> Acetyl-CoA + 3-Methyl-2-oxobutanoic acid + H2O (R01213, EC 2.3.3.13). Catalysed by 2-isopropylmalate synthase: Lacal_0595.
(2) alpha-Isopropylmalate <=> (2R,3S)-3-Isopropylmalate. alpha-Isopropylmalate <=> 2-Isopropylmaleate + H2O (R03968, EC 4.2.1.33). Catalysed by 3-isopropylmalate/(R)-2-methylmalate dehydratase large subunit: Lacal_0596; 3-isopropylmalate/(R)-2-methylmalate dehydratase small subunit: Lacal_0597. Then: (2R,3S)-3-Isopropylmalate <=> 2-Isopropylmaleate + H2O (R04001, EC 4.2.1.33). Catalysed by 3-isopropylmalate/(R)-2-methylmalate dehydratase large subunit: Lacal_0596; 3-isopropylmalate/(R)-2-methylmalate dehydratase small subunit: Lacal_0597.
(3) (2R,3S)-3-Isopropylmalate => 4-Methyl-2-oxopentanoate. (2R,3S)-3-Isopropylmalate + NAD+ <=> (2S)-2-Isopropyl-3-oxosuccinate + NADH + H+ (R04426, EC 1.1.1.85). Catalysed by 3-isopropylmalate dehydrogenase: Lacal_0598. Then: 4-Methyl-2-oxopentanoate + CO2 <=> (2S)-2-Isopropyl-3-oxosuccinate (R01652). Non-enzymatic.

## dTDP-L-Rha biosynthesis, Glc-1P => dTDP-L-Rha (module M00793, complete in this genome)
(1) D-Glucose 1-phosphate <=> dTDP-glucose. dTTP + D-Glucose 1-phosphate <=> Diphosphate + dTDP-glucose (R02328, EC 2.7.7.24). Catalysed by glucose-1-phosphate thymidylyltransferase: Lacal_1027, Lacal_1077.
(2) dTDP-glucose <=> dTDP-4-oxo-6-deoxy-D-glucose. dTDP-glucose <=> dTDP-4-oxo-6-deoxy-D-glucose + H2O (R06513, EC 4.2.1.46). Catalysed by dTDP-glucose 4,6-dehydratase: Lacal_1026, Lacal_1048.
(3) dTDP-4-oxo-6-deoxy-D-glucose <=> dTDP-4-dehydro-beta-L-rhamnose (R06514, EC 5.1.3.13). Catalysed by dTDP-4-dehydrorhamnose 3,5-epimerase: Lacal_1028.
(4) dTDP-4-dehydro-beta-L-rhamnose <=> dTDP-L-rhamnose. dTDP-L-rhamnose + NADP+ <=> dTDP-4-dehydro-beta-L-rhamnose + NADPH + H+ (R02777, EC 1.1.1.133). Catalysed by dTDP-4-dehydrorhamnose reductase: Lacal_1029.

## Zeaxanthin biosynthesis, lycopene => beta-carotene => zeaxanthin (module M01045, complete in this genome)
(1) Lycopene <=> gamma-Carotene (R05341, EC 5.5.1.19). Catalysed by lycopene beta-cyclase: Lacal_0058.
(2) gamma-Carotene <=> beta-Carotene (R03824, EC 5.5.1.19). Catalysed by lycopene beta-cyclase: Lacal_0058.
(3) beta-Carotene <=> beta-Cryptoxanthin. beta-Carotene + 2 Reduced ferredoxin + H+ + Oxygen <=> beta-Cryptoxanthin + 2 Oxidized ferredoxin + H2O (R07558, EC 1.14.15.24). Catalysed by beta-carotene 3-hydroxylase: Lacal_0057.
(4) beta-Cryptoxanthin <=> Zeaxanthin. beta-Cryptoxanthin + 2 Reduced ferredoxin + H+ + Oxygen <=> Zeaxanthin + 2 Oxidized ferredoxin + H2O (R07559, EC 1.14.15.24). Catalysed by beta-carotene 3-hydroxylase: Lacal_0057.

## C10-C20 isoprenoid biosynthesis, bacteria (module M00364, complete in this genome)
(1) Dimethylallyl diphosphate + Isopentenyl diphosphate <=> Geranyl diphosphate. Dimethylallyl diphosphate + Isopentenyl diphosphate <=> Diphosphate + Geranyl diphosphate (R01658, EC 2.5.1.1). Catalysed by geranylgeranyl diphosphate synthase, type II: Lacal_0726.
(2) Geranyl diphosphate + Isopentenyl diphosphate <=> trans,trans-Farnesyl diphosphate. Geranyl diphosphate + Isopentenyl diphosphate <=> Diphosphate + trans,trans-Farnesyl diphosphate (R02003, EC 2.5.1.10). Catalysed by geranylgeranyl diphosphate synthase, type II: Lacal_0726.
(3) trans,trans-Farnesyl diphosphate + Isopentenyl diphosphate <=> Geranylgeranyl diphosphate. trans,trans-Farnesyl diphosphate + Isopentenyl diphosphate <=> Diphosphate + Geranylgeranyl diphosphate (R02061, EC 2.5.1.29). Catalysed by geranylgeranyl diphosphate synthase, type II: Lacal_0726.

## Riboflavin biosynthesis, plants and bacteria, GTP => riboflavin/FMN/FAD (module M00125, partly present)
(1) GTP <=> 2,5-Diamino-6-(5-phospho-D-ribosylamino)pyrimidin-4(3H)-one. GTP + 4 H2O <=> Formate + 2,5-Diamino-6-(5-phospho-D-ribosylamino)pyrimidin-4(3H)-one + 2 Orthophosphate (R00425, EC 3.5.4.25). Catalysed by 3,4-dihydroxy 2-butanone 4-phosphate synthase / GTP cyclohydrolase II: Lacal_2198.
(2) 2,5-Diamino-6-(5-phospho-D-ribosylamino)pyrimidin-4(3H)-one <=> 5-Amino-6-(5'-phosphoribosylamino)uracil. 2,5-Diamino-6-(5-phospho-D-ribosylamino)pyrimidin-4(3H)-one + H2O <=> 5-Amino-6-(5'-phosphoribosylamino)uracil + Ammonia (R03459, EC 3.5.4.26). Catalysed by diaminohydroxyphosphoribosylaminopyrimidine deaminase / 5-amino-6-(5-phosphoribosylamino)uracil reductase: Lacal_2978.
(3) 5-Amino-6-(5'-phosphoribosylamino)uracil <=> 5-Amino-6-(5'-phospho-D-ribitylamino)uracil. 5-Amino-6-(5'-phospho-D-ribitylamino)uracil + NADP+ <=> 5-Amino-6-(5'-phosphoribosylamino)uracil + NADPH + H+ (R03458, EC 1.1.1.193). Catalysed by diaminohydroxyphosphoribosylaminopyrimidine deaminase / 5-amino-6-(5-phosphoribosylamino)uracil reductase: Lacal_2978.
(4) 5-Amino-6-(5'-phospho-D-ribitylamino)uracil <=> 5-Amino-6-(1-D-ribitylamino)uracil. Reaction R07280.
(5) New starting compound: D-Ribulose 5-phosphate <=> L-3,4-Dihydroxybutan-2-one 4-phosphate. D-Ribulose 5-phosphate <=> L-3,4-Dihydroxybutan-2-one 4-phosphate + Formate (R07281, EC 4.1.99.12). Catalysed by 3,4-dihydroxy 2-butanone 4-phosphate synthase / GTP cyclohydrolase II: Lacal_2198.
(6) 5-Amino-6-(1-D-ribitylamino)uracil + L-3,4-Dihydroxybutan-2-one 4-phosphate <=> 6,7-Dimethyl-8-(D-ribityl)lumazine. 5-Amino-6-(1-D-ribitylamino)uracil + L-3,4-Dihydroxybutan-2-one 4-phosphate <=> 6,7-Dimethyl-8-(D-ribityl)lumazine + 2 H2O + Orthophosphate (R04457, EC 2.5.1.78). Catalysed by 6,7-dimethyl-8-ribityllumazine synthase: Lacal_1866.
(7) 6,7-Dimethyl-8-(D-ribityl)lumazine <=> Riboflavin. 2 6,7-Dimethyl-8-(D-ribityl)lumazine <=> Riboflavin + 5-Amino-6-(1-D-ribitylamino)uracil (R00066, EC 2.5.1.9). Catalysed by riboflavin synthase: Lacal_0968.
(8) Riboflavin <=> FMN. ATP + Riboflavin <=> ADP + FMN (R00549, EC 2.7.1.26). Catalysed by riboflavin kinase / FMN adenylyltransferase: Lacal_0764.
(9) FMN <=> FAD. ATP + FMN <=> Diphosphate + FAD (R00161, EC 2.7.7.2). Catalysed by riboflavin kinase / FMN adenylyltransferase: Lacal_0764.

## Menaquinone biosynthesis, chorismate (+ polyprenyl-PP) => menaquinol (module M00116, partly present)
(1) Chorismate <=> Isochorismate (R01717, EC 5.4.4.2). Catalysed by isochorismate synthase: Lacal_2309.
(2) Isochorismate <=> 2-Succinyl-5-enolpyruvyl-6-hydroxy-3-cyclohexene-1-carboxylate. Isochorismate + 2-Oxoglutarate <=> 2-Succinyl-5-enolpyruvyl-6-hydroxy-3-cyclohexene-1-carboxylate + CO2 (R08165, EC 2.2.1.9). Catalysed by 2-succinyl-5-enolpyruvyl-6-hydroxy-3-cyclohexene-1-carboxylate synthase: Lacal_2310.
(3) 2-Succinyl-5-enolpyruvyl-6-hydroxy-3-cyclohexene-1-carboxylate <=> (1R,6R)-6-Hydroxy-2-succinylcyclohexa-2,4-diene-1-carboxylate. Reaction R08166.
(4) (1R,6R)-6-Hydroxy-2-succinylcyclohexa-2,4-diene-1-carboxylate <=> 2-Succinylbenzoate. 2-Succinylbenzoate + H2O <=> (1R,6R)-6-Hydroxy-2-succinylcyclohexa-2,4-diene-1-carboxylate (R04031, EC 4.2.1.113). Catalysed by o-succinylbenzoate synthase: Lacal_2316.
(5) 2-Succinylbenzoate <=> 2-Succinylbenzoyl-CoA. ATP + 2-Succinylbenzoate + CoA <=> AMP + Diphosphate + 2-Succinylbenzoyl-CoA (R04030, EC 6.2.1.26). Catalysed by o-succinylbenzoate---CoA ligase: Lacal_2318.
(6) 2-Succinylbenzoyl-CoA <=> 1,4-Dihydroxy-2-naphthoyl-CoA. 2-Succinylbenzoyl-CoA <=> 1,4-Dihydroxy-2-naphthoyl-CoA + H2O (R07263, EC 4.1.3.36). Catalysed by naphthoate synthase: Lacal_2314.
(7) 1,4-Dihydroxy-2-naphthoyl-CoA <=> 1,4-Dihydroxy-2-naphthoate. 1,4-Dihydroxy-2-naphthoyl-CoA + H2O <=> 1,4-Dihydroxy-2-naphthoate + CoA (R07262, EC 3.1.2.28). Catalysed by 1,4-dihydroxy-2-naphthoyl-CoA hydrolase: Lacal_2308.
(8) 1,4-Dihydroxy-2-naphthoate + all-trans-Polyprenyl diphosphate <=> Demethylmenaquinol. all-trans-Polyprenyl diphosphate + 1,4-Dihydroxy-2-naphthoate <=> Demethylmenaquinol + Diphosphate + CO2 (R10757, EC 2.5.1.74). Catalysed by 1,4-dihydroxy-2-naphthoate polyprenyltransferase: Lacal_2315.
(9) Demethylmenaquinol <=> Menaquinol. Demethylmenaquinol + S-Adenosyl-L-methionine <=> Menaquinol + S-Adenosyl-L-homocysteine (R09736, EC 2.1.1.163). Catalysed by demethylmenaquinone methyltransferase / 2-methoxy-6-polyprenyl-1,4-benzoquinol methylase: Lacal_0522.

## Shikimate pathway, phosphoenolpyruvate + erythrose-4P => chorismate (module M00022, partly present)
(1) Phosphoenolpyruvate + D-Erythrose 4-phosphate <=> 2-Dehydro-3-deoxy-D-arabino-heptonate 7-phosphate. Reaction R01826.
(2) 2-Dehydro-3-deoxy-D-arabino-heptonate 7-phosphate <=> 3-Dehydroquinate. 2-Dehydro-3-deoxy-D-arabino-heptonate 7-phosphate <=> 3-Dehydroquinate + Orthophosphate (R03083, EC 4.2.3.4). Catalysed by 3-dehydroquinate synthase: Lacal_2409.
(3) 3-Dehydroquinate <=> 3-Dehydroshikimate. 3-Dehydroquinate <=> 3-Dehydroshikimate + H2O (R03084, EC 4.2.1.10). Catalysed by 3-dehydroquinate dehydratase II: Lacal_2690.
(4) 3-Dehydroshikimate <=> Shikimate. Reaction R02413.
(5) Shikimate <=> Shikimate 3-phosphate. ATP + Shikimate <=> ADP + Shikimate 3-phosphate (R02412, EC 2.7.1.71). Catalysed by shikimate kinase: Lacal_0053.
(6) Shikimate 3-phosphate <=> 5-O-(1-Carboxyvinyl)-3-phosphoshikimate. Phosphoenolpyruvate + Shikimate 3-phosphate <=> Orthophosphate + 5-O-(1-Carboxyvinyl)-3-phosphoshikimate (R03460, EC 2.5.1.19). Catalysed by 3-phosphoshikimate 1-carboxyvinyltransferase: Lacal_0451.
(7) 5-O-(1-Carboxyvinyl)-3-phosphoshikimate <=> Chorismate. 5-O-(1-Carboxyvinyl)-3-phosphoshikimate <=> Chorismate + Orthophosphate (R01714, EC 4.2.3.5). Catalysed by chorismate synthase: Lacal_2565.

## Pantothenate biosynthesis, valine/L-aspartate => pantothenate (module M00119, partly present)
(1) L-Valine <=> 3-Methyl-2-oxobutanoic acid. Reaction R01214 (Lacal_0261, Lacal_1629, Lacal_2147), as in step 5 of module M00019.
(2) 3-Methyl-2-oxobutanoic acid <=> 2-Dehydropantoate. 5,10-Methylenetetrahydrofolate + 3-Methyl-2-oxobutanoic acid + H2O <=> Tetrahydrofolate + 2-Dehydropantoate (R01226, EC 2.1.2.11). Catalysed by 3-methyl-2-oxobutanoate hydroxymethyltransferase: Lacal_2299.
(3) 2-Dehydropantoate <=> (R)-Pantoate. Reaction R02472.
(4) New starting compound: L-Aspartate <=> beta-Alanine. L-Aspartate <=> beta-Alanine + CO2 (R00489, EC 4.1.1.11). Catalysed by aspartate 1-decarboxylase: Lacal_0829.
(5) (R)-Pantoate + beta-Alanine <=> Pantothenate. ATP + (R)-Pantoate + beta-Alanine <=> AMP + Diphosphate + Pantothenate (R02473, EC 6.3.2.1). Catalysed by pantoate--beta-alanine ligase: Lacal_0830.

## C5 isoprenoid biosynthesis, mevalonate pathway (module M00095, partly present)
(1) Acetyl-CoA <=> Acetoacetyl-CoA. 2 Acetyl-CoA <=> CoA + Acetoacetyl-CoA (R00238, EC 2.3.1.16, 2.3.1.9). Catalysed by acetyl-CoA C-acetyltransferase: Lacal_2604; acetyl-CoA acyltransferase: Lacal_1968.
(2) Acetoacetyl-CoA + Acetyl-CoA <=> (S)-3-Hydroxy-3-methylglutaryl-CoA. Reaction R01978.
(3) (S)-3-Hydroxy-3-methylglutaryl-CoA <=> (R)-Mevalonate. Reaction R02082.
(4) (R)-Mevalonate <=> (R)-5-Phosphomevalonate. ATP + (R)-Mevalonate <=> ADP + (R)-5-Phosphomevalonate (R02245, EC 2.7.1.36). Catalysed by mevalonate kinase: Lacal_0659.
(5) (R)-5-Phosphomevalonate <=> (R)-5-Diphosphomevalonate. Reaction R03245.
(6) (R)-5-Diphosphomevalonate <=> Isopentenyl diphosphate. ATP + (R)-5-Diphosphomevalonate <=> ADP + Orthophosphate + Isopentenyl diphosphate + CO2 (R01121, EC 4.1.1.33). Catalysed by diphosphomevalonate decarboxylase: Lacal_0660.
(7) Isopentenyl diphosphate <=> Dimethylallyl diphosphate (R01123, EC 5.3.3.2). Catalysed by isopentenyl-diphosphate Delta-isomerase: Lacal_1836.

## Ornithine-ammonia cycle (module M00978, partly present)
(1) Ammonia <=> L-Glutamine. ATP + L-Glutamate + Ammonia <=> ADP + Orthophosphate + L-Glutamine (R00253, EC 6.3.1.2). Catalysed by glutamine synthetase: Lacal_0293, Lacal_0294.
(2) L-Glutamine <=> Carbamoyl phosphate. 2 ATP + L-Glutamine + HCO3- + H2O <=> 2 ADP + Orthophosphate + L-Glutamate + Carbamoyl phosphate (R00575, EC 6.3.5.5). Catalysed by carbamoyl-phosphate synthase large subunit: Lacal_2005; carbamoyl-phosphate synthase small subunit: Lacal_0383.
(3) Carbamoyl phosphate <=> L-Citrulline. Reaction R01398.
(4) L-Citrulline <=> N-(L-Arginino)succinate. ATP + L-Citrulline + L-Aspartate <=> AMP + Diphosphate + N-(L-Arginino)succinate (R01954, EC 6.3.4.5). Catalysed by argininosuccinate synthase: Lacal_0612.
(5) N-(L-Arginino)succinate <=> L-Arginine. N-(L-Arginino)succinate <=> Fumarate + L-Arginine (R01086, EC 4.3.2.1). Catalysed by argininosuccinate lyase: Lacal_0605.
(6) L-Arginine <=> CO2 + Ammonia. Reaction R13308.

## Phenylalanine biosynthesis, chorismate => phenylpyruvate => phenylalanine (module M00024, partly present)
(1) Chorismate <=> Prephenate (R01715, EC 5.4.99.5). Catalysed by chorismate mutase: Lacal_0455.
(2) Prephenate <=> Phenylpyruvate. Prephenate <=> Phenylpyruvate + H2O + CO2 (R01373, EC 4.2.1.51). Catalysed by prephenate dehydratase: Lacal_0458.
(3) Phenylpyruvate <=> L-Phenylalanine. L-Phenylalanine + 2-Oxoglutarate <=> Phenylpyruvate + L-Glutamate (R00694, EC 2.6.1.1, 2.6.1.9). Catalysed by aspartate aminotransferase: Lacal_0518, Lacal_1435; histidinol-phosphate aminotransferase: Lacal_2431.

## Trehalose biosynthesis, D-glucose-1P => trehalose (module M00565, partly present)
(1) D-Glucose 1-phosphate <=> ADP-glucose. ATP + D-Glucose 1-phosphate <=> Diphosphate + ADP-glucose (R00948, EC 2.7.7.27). Catalysed by glucose-1-phosphate adenylyltransferase: Lacal_2682.
(2) ADP-glucose <=> Amylose. ADP-glucose + Amylose <=> ADP + Amylose (R02421, EC 2.4.1.21). Catalysed by starch synthase: Lacal_0831, Lacal_2683.
(3) Amylose <=> Starch (R02110, EC 2.4.1.18). Catalysed by 1,4-alpha-glucan branching enzyme: Lacal_2681.
(4) Starch <=> Maltodextrin. Reaction R11261.
(5) Maltodextrin <=> 1-alpha-D-[(1->4)-alpha-D-Glucosyl](n-1)-alpha-D-glucopyranoside. Reaction R01824.
(6) 1-alpha-D-[(1->4)-alpha-D-Glucosyl](n-1)-alpha-D-glucopyranoside <=> alpha,alpha-Trehalose. Reaction R11256.

## Lutein biosynthesis, plants, lycopene => lutein (module M01040, partly present)
(1) Lycopene <=> delta-Carotene. Reaction R06963.
(2) delta-Carotene <=> alpha-Carotene (R06962, EC 5.5.1.19). Catalysed by lycopene beta-cyclase: Lacal_0058.
(3) alpha-Carotene <=> Zeinoxanthin. alpha-Carotene + 2 Reduced ferredoxin + H+ + Oxygen <=> Zeinoxanthin + 2 Oxidized ferredoxin + H2O (R07530, EC 1.14.15.24). Catalysed by beta-carotene 3-hydroxylase: Lacal_0057.
(4) Zeinoxanthin <=> Lutein. Reaction R07531.

## Further reactions
* 3-Oxo-OPC8-CoA <=> OPC6-CoA. OPC6-CoA + Acetyl-CoA <=> CoA + 3-Oxo-OPC8-CoA (R07891, EC 2.3.1.16). Catalysed by acetyl-CoA acyltransferase: Lacal_1968.
* 3-Oxo-OPC6-CoA <=> OPC4-CoA. OPC4-CoA + Acetyl-CoA <=> CoA + 3-Oxo-OPC6-CoA (R07895, EC 2.3.1.16). Catalysed by acetyl-CoA acyltransferase: Lacal_1968.
* 3-Oxo-OPC4-CoA <=> (+)-7-Isojasmonic acid CoA. (+)-7-Isojasmonic acid CoA + Acetyl-CoA <=> CoA + 3-Oxo-OPC4-CoA (R07899, EC 2.3.1.16). Catalysed by acetyl-CoA acyltransferase: Lacal_1968.
* (S)-3-Hydroxy-3-methylglutaryl-CoA <=> (R)-Mevalonate. (R)-Mevalonate + CoA + 2 NAD+ <=> (S)-3-Hydroxy-3-methylglutaryl-CoA + 2 NADH + 2 H+ (R02081, EC 1.1.1.88). Catalysed by hydroxymethylglutaryl-CoA reductase: Lacal_0572.
* Hydrogen peroxide <=> Oxygen. 2 Hydrogen peroxide <=> Oxygen + 2 H2O (R00009, EC 1.11.1.6). Catalysed by catalase: Lacal_2494.
* Glycine <=> L-Serine. 5,10-Methylenetetrahydrofolate + Glycine + H2O <=> Tetrahydrofolate + L-Serine (R00945, EC 2.1.2.1). Catalysed by glycine hydroxymethyltransferase: Lacal_2930.
* Glycine <=> Ammonia. Glycine + Tetrahydrofolate + NAD+ <=> 5,10-Methylenetetrahydrofolate + Ammonia + CO2 + NADH + H+ (R01221, EC 1.4.1.27). Catalysed by glycine cleavage system P protein (glycine dehydrogenase): Lacal_1499; dihydrolipoyl dehydrogenase: Lacal_2231, Lacal_2688; glycine cleavage system T protein (aminomethyltransferase): Lacal_2383.
* 2-Methoxy-6-all-trans-polyprenyl-1,4-benzoquinol <=> 5-Methoxy-2-methyl-3-(all-trans-polyprenyl)benzene-1,4-diol. S-Adenosyl-L-methionine + 2-Methoxy-6-all-trans-polyprenyl-1,4-benzoquinol <=> S-Adenosyl-L-homocysteine + 5-Methoxy-2-methyl-3-(all-trans-polyprenyl)benzene-1,4-diol (R09737, EC 2.1.1.201). Catalysed by demethylmenaquinone methyltransferase / 2-methoxy-6-polyprenyl-1,4-benzoquinol methylase: Lacal_0522.
* D-Fructose 6-phosphate <=> D-Mannose 6-phosphate. D-Mannose 6-phosphate <=> D-Fructose 6-phosphate (R00772, EC 5.3.1.8). Catalysed by mannose-6-phosphate isomerase: Lacal_1352, Lacal_1580.
* D-Mannose 6-phosphate <=> D-Mannose 1-phosphate (R01818, EC 5.4.2.8). Catalysed by phosphomannomutase: Lacal_2832.
* D-Mannose 1-phosphate <=> GDP-mannose. GTP + D-Mannose 1-phosphate <=> Diphosphate + GDP-mannose (R00885, EC 2.7.7.13). Catalysed by mannose-1-phosphate guanylyltransferase: Lacal_1696.
* D-Glyceraldehyde 3-phosphate + Pyruvate <=> 1-Deoxy-D-xylulose 5-phosphate. Pyruvate + D-Glyceraldehyde 3-phosphate <=> 1-Deoxy-D-xylulose 5-phosphate + CO2 (R05636, EC 2.2.1.7). Catalysed by 1-deoxy-D-xylulose-5-phosphate synthase: Lacal_0740.
